# Inositol phosphate metabolism - Rhodoferax sp. AJA081-3
KEGG pathway rhoa00562
Organism: Rhodoferax sp. AJA081-3 (Prokaryotes > Bacteria > Betaproteobacteria > Rhodoferax)
Genes are placed on KEGG's reference pathway by orthology. The organism may not use every step.
Class: Metabolism > Carbohydrate metabolism

[Reactions]
* 1D-myo-Inositol 3-phosphate => myo-Inositol. 1D-myo-Inositol 3-phosphate + H2O <=> myo-Inositol + Orthophosphate (R01187, EC 3.1.3.25). Catalysed by myo-inositol-1(or 4)-monophosphatase: HZ993_23930.
* Inositol 1-phosphate => myo-Inositol. Inositol 1-phosphate + H2O <=> myo-Inositol + Orthophosphate (R01185, EC 3.1.3.25). Catalysed by myo-inositol-1(or 4)-monophosphatase: HZ993_23930.
* 3-Oxopropanoate => Acetyl-CoA. 3-Oxopropanoate + CoA + NAD+ <=> Acetyl-CoA + CO2 + NADH + H+ (R00705, EC 1.2.1.18, 1.2.1.27). Catalysed by malonate-semialdehyde dehydrogenase (acetylating) / methylmalonate-semialdehyde dehydrogenase: HZ993_14115.
* 3-Oxopropanoate => Acetyl-CoA. 3-Oxopropanoate + CoA + NADP+ <=> Acetyl-CoA + CO2 + NADPH + H+ (R00706, EC 1.2.1.18). Catalysed by malonate-semialdehyde dehydrogenase (acetylating) / methylmalonate-semialdehyde dehydrogenase: HZ993_14115.
* Glycerone phosphate => D-Glyceraldehyde 3-phosphate. D-Glyceraldehyde 3-phosphate <=> Glycerone phosphate (R01015, EC 5.3.1.1). Catalysed by triosephosphate isomerase (TIM): HZ993_00035.
* myo-Inositol 4-phosphate => myo-Inositol. myo-Inositol 4-phosphate + H2O <=> myo-Inositol + Orthophosphate (R01186, EC 3.1.3.25). Catalysed by myo-inositol-1(or 4)-monophosphatase: HZ993_23930.
